SRR9274835.asm1 (Gibbons-Lab/2021_microbiome_course_data): Murein Recycling
Organism: an organism or community that the file does not name
26 reactions and 11 genes.
The model file names no subsystems; reactions are grouped by the subsystem or pathway that their identifiers have in BiGG, VMH, KEGG or MetaCyc, so a group may be only a fragment of its pathway.

1. D-alanine-D-alanine dipeptidase, EC 3.4.13.22
   D-Alanyl-D-alanine + H2O → 2 D-Alanine  (cytosol)
   Genes: k141_111_74

2. L-alanyl-gamma-L-glutamate peptidase, EC 3.4.13.18
   L-alanine-L-glutamate + H2O → L-Alanine + L-Glutamate  (cytosol)

3. Murein D,D-endopeptidase (murein4px4px4p) (periplasm)
   H2O + Three disacharide linked murein units (tetrapeptide crosslinked tetrapeptide (A2pm->D-ala) & tetrapeptide corsslinked tetrapeptide (A2pm->D-ala)) (middle of chain) → Three disacharide linked murein units (tetrapeptide crosslinked tetrapeptide (A2pm->D-ala), one uncrosslinked tetrapaptide) (middle of chain)  (periplasm)

4. Murein lytic transglycosylase (murein4px4p4p) (periplasm)
   Three disacharide linked murein units (tetrapeptide crosslinked tetrapeptide (A2pm->D-ala), one uncrosslinked tetrapaptide) (middle of chain) → N-Acetyl-D-glucosamine(anhydrous)N-Acetylmuramyl-tetrapeptide + Two disacharide linked murein units, tetrapeptide corsslinked tetrapeptide (A2pm->D-ala) (middle of chain)  (periplasm)
   Genes: k141_368_7

5. N-Acetyl-D-glucosamine(anhydrous)N-Acetylmuramyl-tetrapeptide amidase (periplasm)
   N-Acetyl-D-glucosamine(anhydrous)N-Acetylmuramyl-tetrapeptide + H2O → L-alanine-D-glutamate-meso-2,6-diaminoheptanedioate-D-alanine + N-Acetyl-D-glucosamine(anhydrous)N-Acetylmuramic acid  (periplasm)

6. Tetrapeptide (LalaDgluMdapDala) transport via ABC system (periplasm)
   L-alanine-D-glutamate-meso-2,6-diaminoheptanedioate-D-alanine [periplasm] + ATP [cytosol] + H2O [cytosol] → L-alanine-D-glutamate-meso-2,6-diaminoheptanedioate-D-alanine [cytosol] + ADP [cytosol] + H+ [cytosol] + Phosphate [cytosol]
   Genes: k141_381_223 or (k141_327_5 and k141_381_223) or (k141_381_182 and k141_381_223) or (k141_381_184 and k141_381_221) or (k141_327_2 and k141_327_5 and k141_381_223)

7. UDP-N-acetylmuramate:L-alanyl-gamma-D-glutamyl-meso-diaminopimelate-D-alanine ligase
   L-alanine-D-glutamate-meso-2,6-diaminoheptanedioate-D-alanine + ATP + UDP-N-acetylmuramate → ADP + H+ + Phosphate + UDP-N-acetylmuramoyl-L-alanyl-D-gamma-glutamyl-meso-2,6-diaminopimelate-D-alanine  (cytosol)
   Genes: k141_381_170

8. UDP-N-acetylmuramoyl-L-alanyl-D-gamma-glutamyl-meso-2,6-diaminopimelate-D-alanine L,D-carboxypeptidase
   H2O + UDP-N-acetylmuramoyl-L-alanyl-D-gamma-glutamyl-meso-2,6-diaminopimelate-D-alanine → D-Alanine + UDP-N-acetylmuramoyl-L-alanyl-D-gamma-glutamyl-meso-2,6-diaminopimelate  (cytosol)

9. GlcNAc-anhMurNAc tetrapeptide transport in via proton symport (periplasm)
   N-Acetyl-D-glucosamine(anhydrous)N-Acetylmuramyl-tetrapeptide [periplasm] + H+ [periplasm] → N-Acetyl-D-glucosamine(anhydrous)N-Acetylmuramyl-tetrapeptide [cytosol] + H+ [cytosol]

10. N-Acetyl-D-glucosamine(anhydrous)N-Acetylmuramyl-tetrapeptide beta -1,4-N-acetylglucosaminidase
   N-Acetyl-D-glucosamine(anhydrous)N-Acetylmuramyl-tetrapeptide + H2O → N-Acetyl-D-glucosamine + 1,6-anhydrous-N-Acetylmuramyl-tetrapeptide  (cytosol)
   Genes: k141_381_313

11. N-acetylglucosamine kinase, EC 2.7.1.59
   N-Acetyl-D-glucosamine + ATP → N-Acetyl-D-glucosamine 6-phosphate + ADP + H+  (cytosol)
   Genes: k141_327_71

12. Anhydrous-N-Acetylmuramyl-tetrapeptide amidase
   1,6-anhydrous-N-Acetylmuramyl-tetrapeptide + H2O → L-alanine-D-glutamate-meso-2,6-diaminoheptanedioate-D-alanine + 1,6-anhydrous-N-Acetylmuramate  (cytosol)

13. 1,6-anhydrous-N-Acetylmuramate kinase
   1,6-anhydrous-N-Acetylmuramate + ATP + H2O → N-acetylmuramate 6-phosphate + ADP + H+  (cytosol)

14. Murein D,D-endopeptidase (murein4px4p) (periplasm)
   H2O + Two disacharide linked murein units, tetrapeptide corsslinked tetrapeptide (A2pm->D-ala) (middle of chain) → Two linked disacharide tetrapeptide murein units (uncrosslinked, middle of chain)  (periplasm)

15. Murein lytic transglycosylase (murein4p4p) (periplasm)
   Two linked disacharide tetrapeptide murein units (uncrosslinked, middle of chain) → 2 N-Acetyl-D-glucosamine(anhydrous)N-Acetylmuramyl-tetrapeptide  (periplasm)
   Genes: k141_368_7

16. Murein L,D-endopeptidase (murein3px3p) (periplasm)
   H2O + Two disacharide linked murein units, tripeptide crosslinked tripeptide (A2pm->A2pm) (middle of chain) → Two linked disacharide tripeptide murein units (uncrosslinked, middle of chain)  (periplasm)

17. Murein lytic transglycosylase (murein3p3p) (periplasm)
   Two linked disacharide tripeptide murein units (uncrosslinked, middle of chain) → 2 N-Acetyl-D-glucosamine(anhydrous)N-Acetylmuramyl-tripeptide  (periplasm)
   Genes: k141_368_7

18. N-Acetyl-D-glucosamine(anhydrous)N-Acetylmuramyl-tripeptide amidase (periplasm)
   N-Acetyl-D-glucosamine(anhydrous)N-Acetylmuramyl-tripeptide + H2O → L-alanine-D-glutamate-meso-2,6-diaminoheptanedioate + N-Acetyl-D-glucosamine(anhydrous)N-Acetylmuramic acid  (periplasm)

19. Tripeptide (LalaDgluMdap) transport via ABC system (periplasm)
   L-alanine-D-glutamate-meso-2,6-diaminoheptanedioate [periplasm] + ATP [cytosol] + H2O [cytosol] → L-alanine-D-glutamate-meso-2,6-diaminoheptanedioate [cytosol] + ADP [cytosol] + H+ [cytosol] + Phosphate [cytosol]
   Genes: k141_381_223 or (k141_327_5 and k141_381_223) or (k141_381_182 and k141_381_223) or (k141_381_184 and k141_381_221) or (k141_327_2 and k141_327_5 and k141_381_223)

20. UDP-N-acetylmuramate:L-alanyl-gamma-D-glutamyl-meso-diaminopimelate ligase
   L-alanine-D-glutamate-meso-2,6-diaminoheptanedioate + ATP + UDP-N-acetylmuramate → ADP + H+ + Phosphate + UDP-N-acetylmuramoyl-L-alanyl-D-gamma-glutamyl-meso-2,6-diaminopimelate  (cytosol)
   Genes: k141_381_170

21. GlcNAc-anhMurNAc tripeptide transport in via proton symport (periplasm)
   N-Acetyl-D-glucosamine(anhydrous)N-Acetylmuramyl-tripeptide [periplasm] + H+ [periplasm] → N-Acetyl-D-glucosamine(anhydrous)N-Acetylmuramyl-tripeptide [cytosol] + H+ [cytosol]

22. N-Acetyl-D-glucosamine(anhydrous)N-Acetylmuramyl-tripeptide amidase
   N-Acetyl-D-glucosamine(anhydrous)N-Acetylmuramyl-tripeptide + H2O → L-alanine-D-glutamate-meso-2,6-diaminoheptanedioate + N-Acetyl-D-glucosamine(anhydrous)N-Acetylmuramic acid  (cytosol)

23. N-Acetyl-D-glucosamine(anhydrous)N-Acetylmuramyl beta -1,4-N-acetylglucosaminidase
   N-Acetyl-D-glucosamine(anhydrous)N-Acetylmuramic acid + H2O → N-Acetyl-D-glucosamine + 1,6-anhydrous-N-Acetylmuramate  (cytosol)
   Genes: k141_381_313

24. N-Acetyl-D-glucosamine(anhydrous)N-Acetylmuramyl-tripeptide beta -1,4-N-acetylglucosaminidase
   N-Acetyl-D-glucosamine(anhydrous)N-Acetylmuramyl-tripeptide + H2O → N-Acetyl-D-glucosamine + 1,6-anhydrous-N-Acetylmuramyl-tripeptide  (cytosol)
   Genes: k141_381_313

25. Anhydrous-N-Acetylmuramyl-tripeptide amidase
   1,6-anhydrous-N-Acetylmuramyl-tripeptide + H2O → L-alanine-D-glutamate-meso-2,6-diaminoheptanedioate + 1,6-anhydrous-N-Acetylmuramate  (cytosol)

26. Murein lytic transglycosylase (murein4p3p) (periplasm)
   Two linked disacharide tetrapeptide and tripeptide murein units (uncrosslinked, middle of chain) → N-Acetyl-D-glucosamine(anhydrous)N-Acetylmuramyl-tripeptide + N-Acetyl-D-glucosamine(anhydrous)N-Acetylmuramyl-tetrapeptide  (periplasm)
   Genes: k141_368_7